BIGb0393 (Mvgnu/glyclact): Threonine and Lysine Metabolism
Organism: an organism or community that the file does not name
19 reactions and 33 genes.
The model file names no subsystems; reactions are grouped by the subsystem or pathway that their identifiers have in BiGG, VMH, KEGG or MetaCyc, so a group may be only a fragment of its pathway.

1. Aminopropanol dehydrogenase reversible, EC 1.1.1.75, 2.3.1.37
   Aminoacetone + H+ + NADH ⇌ 1-Aminopropan-2-ol + NAD+  (cytosol)
   Genes: MLEJPJDI_03297

2. Aspartate kinase, EC 2.7.2.4
   L-Aspartate + ATP ⇌ 4-Phospho-L-aspartate + ADP  (cytosol)
   Genes: MLEJPJDI_01835 or MLEJPJDI_02251 or MLEJPJDI_02653

3. Aspartate-semialdehyde dehydrogenase, EC 1.2.1.11
   L-Aspartate 4-semialdehyde + NADP+ + Phosphate ⇌ 4-Phospho-L-aspartate + H+ + NADPH  (cytosol)
   Genes: MLEJPJDI_00680 or MLEJPJDI_02255

4. L-allo-threonine dehydrogenase, EC 1.1.1.381
   L-Allo-threonine + NADP+ ⇌ L-2-Amino-3-oxobutanoate + H+ + NADPH  (cytosol)
   Genes: MLEJPJDI_01737 or MLEJPJDI_03997 or MLEJPJDI_04538

5. Homoserine dehydrogenase (NADPH), EC 1.1.1.3
   L-Homoserine + NADP+ ⇌ L-Aspartate 4-semialdehyde + H+ + NADPH  (cytosol)
   Genes: MLEJPJDI_01835 or MLEJPJDI_02653

6. Dihydrodipicolinate synthase
   L-Aspartate 4-semialdehyde + Pyruvate → 2,3-Dihydrodipicolinate + 2 H2O + H+  (cytosol)
   Genes: MLEJPJDI_00815 or MLEJPJDI_00998 or MLEJPJDI_02750 or MLEJPJDI_04082 or MLEJPJDI_04575

7. Dihydrodipicolinate reductase (NADPH), EC 1.3.1.26
   2,3-Dihydrodipicolinate + H+ + NADPH → NADP+ + 2,3,4,5-Tetrahydrodipicolinate  (cytosol)
   Genes: MLEJPJDI_02672

8. Tetrahydrodipicolinate succinylase, EC 2.3.1.117
   H2O + Succinyl-CoA + 2,3,4,5-Tetrahydrodipicolinate → CoA + N-Succinyl-2-L-amino-6-oxoheptanedioate  (cytosol)
   Genes: MLEJPJDI_02788

9. Succinyldiaminopimelate transaminase, EC 2.6.1.17
   2-Oxoglutarate + N-Succinyl-LL-2,6-diaminoheptanedioate ⇌ L-Glutamate + N-Succinyl-2-L-amino-6-oxoheptanedioate  (cytosol)
   Genes: MLEJPJDI_00415 or MLEJPJDI_01639 or MLEJPJDI_03403 or MLEJPJDI_03712 or MLEJPJDI_04247

10. Homoserine kinase, EC 2.7.1.39
   ATP + L-Homoserine → ADP + H+ + O-Phospho-L-homoserine  (cytosol)
   Genes: MLEJPJDI_02654

11. Threonine synthase, EC 4.2.3.1
   H2O + O-Phospho-L-homoserine → Phosphate + L-Threonine  (cytosol)
   Genes: MLEJPJDI_02655

12. Threonine aldolase, EC 4.1.2.48, 4.1.2.5
   L-Threonine → Acetaldehyde + Glycine  (cytosol)
   Genes: MLEJPJDI_00869 or MLEJPJDI_03380

13. Phospho-L-threonine phosphatase (periplasmic), EC 3.1.3
   H2O + L-Threonine O-3-phosphate → Phosphate + L-Threonine  (periplasm)
   Genes: MLEJPJDI_00269

14. Succinyl-diaminopimelate desuccinylase, EC 3.5.1.18
   H2O + N-Succinyl-LL-2,6-diaminoheptanedioate → LL-2,6-Diaminoheptanedioate + Succinate  (cytosol)
   Genes: MLEJPJDI_00808 or MLEJPJDI_04457 or MLEJPJDI_04483

15. Diaminopimelate epimerase, EC 5.1.1.7
   LL-2,6-Diaminoheptanedioate ⇌ Meso-2,6-Diaminoheptanedioate  (cytosol)
   Genes: MLEJPJDI_02153

16. Diaminopimelate decarboxylase, EC 4.1.1.20
   Meso-2,6-Diaminoheptanedioate + H+ → CO2 + L-Lysine  (cytosol)
   Genes: MLEJPJDI_01127

17. Lysine 2,3-aminomutase, EC 5.4.3.2
   L-Lysine ⇌ (3S)-3,6-Diaminohexanoate  (cytosol)
   Genes: MLEJPJDI_02469

18. Lysine decarboxylase, EC 4.1.1.18
   H+ + L-Lysine → 1,5-Diaminopentane + CO2  (cytosol)
   Genes: MLEJPJDI_02809

19. L-allo-Threonine Aldolase
   L-Allo-threonine → Acetaldehyde + Glycine  (cytosol)
   Genes: MLEJPJDI_00869 or MLEJPJDI_03380

Genes: MLEJPJDI_03297, MLEJPJDI_00680, MLEJPJDI_02255, MLEJPJDI_01835, MLEJPJDI_02251, MLEJPJDI_02653, MLEJPJDI_01737, MLEJPJDI_03997, MLEJPJDI_04538, MLEJPJDI_01127, MLEJPJDI_02153, MLEJPJDI_02672, MLEJPJDI_00815, MLEJPJDI_00998, MLEJPJDI_02750, MLEJPJDI_04082, MLEJPJDI_04575, MLEJPJDI_02654, MLEJPJDI_02469, MLEJPJDI_02809, MLEJPJDI_00269, MLEJPJDI_00808, MLEJPJDI_04457, MLEJPJDI_04483, MLEJPJDI_00415, MLEJPJDI_01639, MLEJPJDI_03403, MLEJPJDI_03712, MLEJPJDI_04247, MLEJPJDI_02788, MLEJPJDI_00869, MLEJPJDI_03380, MLEJPJDI_02655